Glycine, serine and threonine metabolism in Mycobacterium tuberculosis KZN 4207
Subsystem of Path2Models BMID000000141984, a genome-scale metabolic model of Mycobacterium tuberculosis KZN 4207. It holds 27 reactions and 55 genes.
The model assigns no subsystems; reactions are grouped by the KEGG pathway of their KEGG reaction, so a group may be only a fragment of its pathway. Arrows are two-way because the pipeline did not curate directions.

reaction | equation | compartment | EC | gene rule | PMID
L-serine hydro-lyase (adding homocysteine; L-cystathionine-forming) | H2O + L-cystathionine dizwitterion <-> homocysteine zwitterion + L-serine | intracellular | 4.2.1.22 | TBSG_02926 or MetaCyc_GH4Y_1680_MONOMER or MetaCyc_GH4Y_1681_MONOMER or MetaCyc_GH4Y_2689_MONOMER or MetaCyc_GH4Y_3203_MONOMER | -
Trimethylaminoacetate:L-homosysteine S-methyltransferase | homocysteine zwitterion + betaine <-> N,N-dimethylglycine zwitterion + L-methionine zwitterion | intracellular | 2.1.1.5 | TBSG_01525 or TBSG_01869 or TBSG_02865 | -
O-phospho-L-serine phosphohydrolase | H2O + O-phospho-L-serine <-> L-serine + phosphate | intracellular | 3.1.3.2, 3.1.3.26, 3.1.3.3, 3.1.3.8 | TBSG_00932 or MetaCyc_GH4Y_521_MONOMER or MetaCyc_GH4Y_946_MONOMER | -
5,10-Methylenetetrahydrofolate:glycine hydroxymethyltransferase | (6R)-5,10-methylenetetrahydrofolate + H2O + glycine <-> L-serine + (6S)-5,6,7,8-tetrahydrofolate | intracellular | 2.1.2.1 | TBSG_00070 or TBSG_02907 or TBSG_01781 or MetaCyc_GH4Y_73_MONOMER or MetaCyc_GH4Y_2944_MONOMER | -
L-serine ammonia-lyase | NH4(+) + pyruvate <-> L-serine | intracellular | 4.2.1.13, 4.3.1.15, 4.3.1.17, 4.3.1.19 | TBSG_00069 or TBSG_02431 or MetaCyc_GH4Y_72_MONOMER | -
CDP-diacylglycerol:L-serine 3-phosphatidyltransferase | H(+) + CMP + 3-sn-phosphatidyl-L-serine <-> a CDP-diacylglycerol + L-serine | intracellular | 2.7.8.8 | TBSG_00440 or MetaCyc_GH4Y_444_MONOMER | -
L-serine hydro-lyase [adding 1-C-(indol-3-yl)glycerol 3-phosphate; L-tryptophan and glyceraldehyde-3-phosphate-forming] | H2O + D-glyceraldehyde 3-phosphate + L-tryptophan zwitterion <-> L-serine + (1S,2R)-1-C-(indol-3-yl)glycerol 3-phosphate(2-) | intracellular | 4.2.1.20 | TBSG_02393 or TBSG_02394 | -
L-serine hydro-lyase (adding hydrogen sulfide, L-cysteine-forming) | H2O + L-cysteine zwitterion <-> H(+) + L-serine + hydrogen sulfide | intracellular | 4.2.1.22, 4.4.1.1 | TBSG_02926 | -
L-Serine:glyoxylate aminotransferase | L-serine + glyoxylate <-> glycine + 3-hydroxypyruvate | intracellular | 2.6.1.45 | TBSG_00070 or TBSG_02907 | -
glycine:lipoylprotein oxidoreductase (decarboxylating and acceptor-aminomethylating) | CO(2) + S(8)-aminomethyldihydrolipoylprotein <-> glycine + lipoylprotein | intracellular | 1.4.4.2 | TBSG_02174 | -
dihydrolipoylprotein:NAD+ oxidoreductase | H(+) + NADH(2-) + lipoylprotein <-> dihydrolipoylprotein + NAD(+) | intracellular | 1.8.1.4 | TBSG_00469 or TBSG_00815 or TBSG_03374 | -
S-aminomethyldihydrolipoylprotein:(6S)-tetrahydrofolate aminomethyltransferase (ammonia-forming) | NH4(+) + dihydrolipoylprotein + (6R)-5,10-methylenetetrahydrofolate <-> (6S)-5,6,7,8-tetrahydrofolate + S(8)-aminomethyldihydrolipoylprotein | intracellular | 2.1.2.10 | TBSG_01781 or TBSG_00070 or TBSG_02907 | -
3-Phospho-D-glycerate:NAD+ 2-oxidoreductase | H(+) + NADH(2-) + 3-phospho-hydroxypyruvate <-> 3-phospho-D-glycerate + NAD(+) | intracellular | 1.1.1.95 | TBSG_00746 or TBSG_00980 or MetaCyc_GH4Y_754_MONOMER or MetaCyc_GH4Y_994_MONOMER | -
2-Phospho-D-glycerate 2,3-phosphomutase | 3-phospho-D-glycerate <-> 2-phospho-D-glycerate | intracellular | 5.4.2.1, 5.4.2.4 | TBSG_00497 or TBSG_01565 or TBSG_01763 or TBSG_03282 or TBSG_03907 or MetaCyc_GH4Y_501_MONOMER or MetaCyc_GH4Y_1591_MONOMER or MetaCyc_GH4Y_3324_MONOMER or MetaCyc_GH4Y_3955_MONOMER | -
ATP:(R)-glycerate 2-phosphotransferase | H(+) + 2-phospho-D-glycerate + ADP <-> D-glycerate + ATP | intracellular | 2.7.1.165, 2.7.1.31 | MetaCyc_GH4Y_1816_MONOMER | -
ATP:(R)-glycerate 3-phosphotransferase | H(+) + 3-phospho-D-glycerate + ADP <-> D-glycerate + ATP | intracellular | 2.7.1.31 | TBSG_01787 | -
L-Homoserine:NAD+ oxidoreductase | H(+) + NADH(2-) + L-aspartate 4-semialdehyde <-> L-homoserine zwitterion + NAD(+) | intracellular | 1.1.1.3 | TBSG_02700 | -
ATP:L-homoserine O-phosphotransferase | H(+) + O-phosphonato-L-homoserine(2-) + ADP <-> ATP + L-homoserine zwitterion | intracellular | 2.7.1.39 | TBSG_02698 or MetaCyc_GH4Y_2734_MONOMER | -
L-homoserine:NADP+ oxidoreductase | H(+) + L-aspartate 4-semialdehyde + NADPH <-> L-homoserine zwitterion + NADP(+) | intracellular | 1.1.1.3 | TBSG_02700 or MetaCyc_GH4Y_2736_MONOMER | -
L-Aspartate-4-semialdehyde:NADP+ oxidoreductase (phosphorylating) | H(+) + 4-phosphonato-L-aspartic acid(2-) + NADPH <-> L-aspartate 4-semialdehyde + NADP(+) + phosphate | intracellular | 1.2.1.11 | TBSG_03776 | -
L-threonine:NAD+ oxidoreductase | 2 H(+) + NADH(2-) + L-2-amino-3-oxobutanoate <-> L-threonine zwitterion + NAD(+) | intracellular | 1.1.1.103 | - | -
L-threonine ammonia-lyase (2-oxobutanoate-forming) | NH4(+) + 2-oxobutanoate <-> L-threonine zwitterion | intracellular | 4.3.1.19 | TBSG_02431 or MetaCyc_GH4Y_72_MONOMER or MetaCyc_GH4Y_2463_MONOMER | -
O-phospho-L-homoserine phosphate-lyase (adding water;L-threonine-forming) | O-phosphonato-L-homoserine(2-) + H2O <-> L-threonine zwitterion + phosphate | intracellular | 4.2.3.1, 4.2.99.2 | TBSG_02699 or MetaCyc_GH4Y_2735_MONOMER | -
ATP:L-aspartate 4-phosphotransferase | ATP + L-aspartate(1-) <-> 4-phosphonato-L-aspartic acid(2-) + ADP | intracellular | 2.7.2.4 | TBSG_03777 or MetaCyc_GH4Y_3821_MONOMER | -
3-Phosphoserine:2-oxoglutarate aminotransferase | 2-oxoglutarate + O-phospho-L-serine <-> 3-phospho-hydroxypyruvate + L-glutamate | intracellular | 2.6.1.52 | TBSG_03126 or MetaCyc_GH4Y_3167_MONOMER | -
L-cystathionine cysteine-lyase (deaminating; 2-oxobutanoate-forming) | H2O + L-cystathionine dizwitterion <-> NH4(+) + 2-oxobutanoate + L-cysteine zwitterion | intracellular | 4.4.1.1 | MetaCyc_GH4Y_1680_MONOMER | -
aminoacetone:oxygen oxidoreductase(deaminating) | NH4(+) + hydrogen peroxide + methylglyoxal <-> ammonioacetone + H2O + dioxygen | intracellular | 1.4.3.21, 1.4.3.4 | TBSG_03235 | -

Genes: TBSG_00497, TBSG_01565, TBSG_01763, TBSG_03282, TBSG_03907, MetaCyc_GH4Y_501_MONOMER, MetaCyc_GH4Y_1591_MONOMER, MetaCyc_GH4Y_3324_MONOMER, MetaCyc_GH4Y_3955_MONOMER, TBSG_01787, TBSG_00746, TBSG_00980, MetaCyc_GH4Y_754_MONOMER, MetaCyc_GH4Y_994_MONOMER, TBSG_02926, MetaCyc_GH4Y_1680_MONOMER, MetaCyc_GH4Y_1681_MONOMER, MetaCyc_GH4Y_2689_MONOMER, MetaCyc_GH4Y_3203_MONOMER, TBSG_03777, MetaCyc_GH4Y_3821_MONOMER, TBSG_03126, MetaCyc_GH4Y_3167_MONOMER, TBSG_00932, MetaCyc_GH4Y_521_MONOMER, MetaCyc_GH4Y_946_MONOMER, TBSG_00070, TBSG_02907, TBSG_01781, MetaCyc_GH4Y_73_MONOMER, MetaCyc_GH4Y_2944_MONOMER, TBSG_02431, MetaCyc_GH4Y_72_MONOMER, MetaCyc_GH4Y_2463_MONOMER, TBSG_02699, MetaCyc_GH4Y_2735_MONOMER, TBSG_03776, TBSG_00069, TBSG_02698, MetaCyc_GH4Y_2734_MONOMER, TBSG_02174, TBSG_02700, MetaCyc_GH4Y_2736_MONOMER, TBSG_03235, TBSG_00469, TBSG_00815, TBSG_03374, TBSG_00440, MetaCyc_GH4Y_444_MONOMER, TBSG_02393, TBSG_02394, TBSG_01525, TBSG_01869, TBSG_02865, MetaCyc_GH4Y_1816_MONOMER